525283.9 (emmamglass/PATHGENN): Histidine metabolism
Organism: Fusobacterium nucleatum subsp. nucleatum ATCC 23726
9 reactions and 16 genes.
The model file names no subsystems; reactions are grouped by the subsystem or pathway that their identifiers have in BiGG, VMH, KEGG or MetaCyc, so a group may be only a fragment of its pathway.
Identifiers like fnu:FN0662 are KEGG genes, often of other species, which seem to stand in for this genome's matching genes.

1. N-Formimino-L-glutamate formiminohydrolase (rxn01639_c), EC 3.5.3.8
   L-Glutamate + Formamide -> N-Formimino-L-glutamate + H2O  (cytosol)
   Genes: fnu:FN0662

2. 5-Formiminotetrahydrofolate:L-glutamate N-formiminotransferase (rxn01641_c), EC 2.1.2.5
   5-Formiminotetrahydrofolate + L-Glutamate <-> Tetrahydrofolate + N-Formimino-L-glutamate  (cytosol)
   Genes: fnu:FN1407 or acf:AciM339_1462 or abi:Aboo_1135 or fnu:FN0741

3. 4-imidazolone-5-propanoate amidohydrolase (rxn01642_c), EC 3.5.2.7
   4-Imidazolone-5-propanoate + H2O -> N-Formimino-L-glutamate  (cytosol)
   Genes: agn:AFK25_06590 or amt:Amet_3148 or fnu:FN1404 or fnu:FN0740

4. HISTIDPHOS-RXN (rxn30698_c), EC 3.1.3.15
   L-histidinol-phosphate + H2O -> L-Histidinol + Phosphate  (cytosol)
   Genes: fnu:FN0428

5. Histidinol dehydrogenase (rxn19896_c), EC 1.1.1.23
   NAD + L-Histidinol <-> NADH + H+ + L-Histidinal  (cytosol)
   Genes: bcv:Bcav_2396

6. Histidinal dehydrogenase (rxn19892_c), EC 1.1.1.23
   L-Histidinal + H2O + NAD <-> NADH + 2 H+ + L-Histidine  (cytosol)
   Genes: bcv:Bcav_2396

7. L-Histidine Ammonia-Lyase (Urocanate-Forming) (rxn00867_c), EC 4.3.1.3
   L-Histidine -> Urocanate + NH3  (cytosol)
   Genes: fnu:FN1406 or fnu:FN0791

8. 4,5-Dihydro-4-oxo-5-imidazolepropanoate hydro-lyase (rxn02085_c), EC 4.2.1.49
   4-Imidazolone-5-propanoate <-> H2O + Urocanate  (cytosol)
   Genes: fnu:FN1401 or fnu:FN0792

9. Imidazole acetaldehyde:NAD+ oxidoreductase (rxn32516_c), EC 1.2.1.3
   Imidazole acetaldehyde + H2O + NAD <-> 4-Imidazoleacetate + NADH + 2 H+  (cytosol)
   Genes: fhw:RN87_05310

Genes: fnu:FN0662, agn:AFK25_06590, amt:Amet_3148, fnu:FN1404, fnu:FN0740, fnu:FN0428, fhw:RN87_05310, fnu:FN1406, fnu:FN0791, fnu:FN1401, fnu:FN0792, fnu:FN1407, acf:AciM339_1462, abi:Aboo_1135, fnu:FN0741, bcv:Bcav_2396